P.putidaF1_draft.xml (federatedcloud/DouglasMetabolicModels): Reactions with no subsystem
Organism: an organism or community that the file does not name
9 reactions and 17 genes.

1. 2 Oxogluterate dehydrogenase (AKGDH), EC 1.2.1.52, 1.2.4.2, 1.8.1.4
   2 Oxoglutarate + CoA + NAD+ => CO2 + Nicotinamide adenine dinucleotide reduced + Succinyl CoA  (cytosol)
   Genes: Pput_1665 and Pput_1666 and Pput_1667

2. Nicotinate nucleotide dimethylbenzimidazole phosphoribosyltransferase (NNDMBRT), EC 2.4.2.21
   5 6 Dimethylbenzimidazole + Nicotinate D ribonucleotide => N1 5 Phospho alpha D ribosyl 5 6 dimethylbenzimidazole + H + Nicotinate  (cytosol)
   Genes: Pput_4040

3. phosphomethylpyrimidine kinase (PMPK), EC 2.7.4.7
   4 Amino 2 methyl 5 phosphomethylpyrimidine + ATP => 2 Methyl 4 amino 5 hydroxymethylpyrimidine diphosphate + ADP  (cytosol)
   Genes: Pput_4658

4. succinate dehydrogenase (SUCD1), EC 1.3.99.1
   FAD + Succinate <=> FADH2 + Fumarate  (cytosol)
   Genes: Pput_1664 and Pput_1663 and Pput_1662 and Pput_1661

5. succinate dehydrogenase irreversible (SUCDi), EC 1.3.99.1
   Ubiquinone 8 + Succinate => Fumarate + Ubiquinol 8  (cytosol)
   Genes: Pput_1664 and Pput_1663 and Pput_1662 and Pput_1661

6. alcohol dehydrogenase reverse rxn acetaldehyde ethanol (ALCD2ir), EC 1.1.1.1
   Acetaldehyde + H + Nicotinamide adenine dinucleotide reduced => Ethanol + NAD+  (cytosol)
   Genes: Pput_1932

7. alcohol dehydrogenase forward rxn ethanol acetaldehyde (ALCDkt), EC 1.1.1.1
   Ethanol + Pyrroloquinoline quinone => Acetaldehyde + Reduced pyrroloquinoline quinone  (cytosol)
   Genes: Pput_3089

8. aldehyde dehydrogenase acetaldehyde NAD (ALDD2x), EC 1.2.1.3
   Acetaldehyde + H2O + NAD+ => Acetate + 2 H + Nicotinamide adenine dinucleotide reduced  (cytosol)
   Genes: Pput_0584 or Pput_3083 or Pput_3127 or Pput_3058 or Pput_2306 or Pput_5168

9. aldehyde dehydrogenase acetaldehyde NAD (ALDD2xr), EC 1.2.1.3
   Acetaldehyde + H2O + NAD+ <=> Acetate + 2 H + Nicotinamide adenine dinucleotide reduced  (cytosol)
   Genes: Pput_0584